A KEGG organism pathway
Organism: Neorhizobium sp. NCHU2750 (Prokaryotes > Bacteria > Alphaproteobacteria > Neorhizobium)
Projected from a reference pathway through KEGG orthologs, so not all of it need apply to this organism.

## Reaction sequence 1 (genes listed for only part of it)
(1) D-Glucose 1-phosphate => dTDP-glucose. Reaction R02328. No gene is listed for this step.
(2) dTDP-glucose => dTDP-4-oxo-6-deoxy-D-glucose. dTDP-glucose <=> dTDP-4-oxo-6-deoxy-D-glucose + H2O (R06513, EC 4.2.1.46). Catalysed by dTDP-glucose 4,6-dehydratase: NCHU2750_31840.
(3) dTDP-4-oxo-6-deoxy-D-glucose <=> dTDP-4-dehydro-beta-L-rhamnose (R06514, EC 5.1.3.13). Catalysed by dTDP-4-dehydrorhamnose 3,5-epimerase: rfbC (NCHU2750_05630).
(4) dTDP-4-dehydro-beta-L-rhamnose => dTDP-6-deoxy-beta-L-talose. Reaction R10190 or R02776. No gene is listed for this step.

This pathway is Polyketide sugar unit biosynthesis - Neorhizobium sp. NCHU2750.
KEGG pathway nen00523
Class: Metabolism > Metabolism of terpenoids and polyketides
